One subsystem of 54005.7 (emmamglass/ProbioticsAndWomensHealth), a genome-scale metabolic model of Peptoniphilus harei: 4 reactions and 3 genes.
The model file names no subsystems; reactions are grouped by the subsystem or pathway that their identifiers have in BiGG, VMH, KEGG or MetaCyc, so a group may be only a fragment of its pathway.
The model names genes by KEGG entries, such as sbu:SpiBuddy_3010. These are probably homologs, not this organism's own genes.

1. D-Altronate:NAD+ 3-oxidoreductase, EC 1.1.1.58
   NAD + D-Altronate <=> NADH + H+ + D-Tagaturonate  (cytosol)
   Genes: sbu:SpiBuddy_3010

2. Ribulose Phosphate 3 Epimerase, EC 5.-.-.-, 5.1.3.1, 5.1.3.22
   L-ribulose-5-phosphate <=> L-Xylulose 5-phosphate  (cytosol)
   Genes: meku:HUW50_03540

3. 2,5-dioxopentanoate:NADP+ 5-oxidoreductase, EC 1.2.1.26, 1.2.1.3
   2,5-Dioxopentanoate + H2O + NADP <=> NADPH + 2-Oxoglutarate + 2 H+  (cytosol)
   Genes: phar:NCTC13077_00186

4. UTP:alpha-D-glucose-1-phosphate uridylyltransferase, EC 2.7.7.9
   UTP + Glucose-1-phosphate <=> PPi + UDP-glucose  (cytosol)

Genes: sbu:SpiBuddy_3010, meku:HUW50_03540, phar:NCTC13077_00186

Subsystem: Pentose and glucuronate interconversions